Lysine degradation - Streptococcus agalactiae A909 (serotype Ia)
KEGG pathway sak00310
Organism: Streptococcus agalactiae A909 (serotype Ia) (Prokaryotes > Bacteria > Bacilli > Streptococcus)
Genes are placed on KEGG's reference pathway by orthology. The organism may not use every step.
Class: Metabolism > Amino acid metabolism

Reactions:
* 5-Oxopentanoate <=> Glutarate. 5-Oxopentanoate + NAD+ + H2O <=> Glutarate + NADH + H+ (R02401, EC 1.2.1.20). Catalysed by succinate-semialdehyde dehydrogenase / glutarate-semialdehyde dehydrogenase: SAK_1211.
* Acetoacetyl-CoA => Acetyl-CoA. 2 Acetyl-CoA <=> CoA + Acetoacetyl-CoA (R00238, EC 2.3.1.9). Catalysed by acetyl-CoA C-acetyltransferase: SAK_0568.
* Enzyme N6-(dihydrolipoyl)lysine => Enzyme N6-(lipoyl)lysine. Enzyme N6-(dihydrolipoyl)lysine + NAD+ <=> Enzyme N6-(lipoyl)lysine + NADH + H+ (R07618, EC 1.8.1.4). Catalysed by dihydrolipoyl dehydrogenase: SAK_1004.
